Path2Models BMID000000140394: Phosphonate and phosphinate metabolism
Organism: Heliobacterium modesticaldum (strain ATCC 51547 / Ice1)
1 reaction and 1 gene.
The model assigns no subsystems; reactions are grouped by the KEGG pathway of their KEGG reaction, so a group may be only a fragment of its pathway. Arrows are two-way because the pipeline did not curate directions.

reaction | equation | compartment | EC | gene rule | PMID
acetyl-CoA:demethylphosphinothricin N-acetyltransferase | H(+) + CoA + N-acetyl demethylphosphinothricin <=> acetyl-CoA(4-) + demethyl-phosphinothricin | intracellular | 2.3.1.- | HM1_0092 | -